Fructose and mannose metabolism in Nitrosomonas europaea ATCC 19718
Subsystem of Nitrosomonas_europaea_ATCC_19718_SEED_model (chaplenf/microBiome-v3.4), a genome-scale metabolic model of Nitrosomonas europaea ATCC 19718. It holds 3 reactions and 3 genes.
The model file names no subsystems; reactions are grouped by the subsystem or pathway that their identifiers have in BiGG, VMH, KEGG or MetaCyc, so a group may be only a fragment of its pathway.

1. D-Mannose 6-phosphate 1,6-phosphomutase, EC 5.4.2.8
   D-mannose-6-phosphate ⇌ D-Mannose1-phosphate  (cytosol)
   Genes: peg.1816

2. GTP:alpha-D-mannose-1-phosphate guanylyltransferase, EC 2.7.7.13
   GTP + D-Mannose1-phosphate ⇌ PPi + GDP-mannose  (cytosol)
   Genes: peg.2151

3. D-Fructose 1-phosphate D-glyceraldehyde-3-phosphate-lyase, EC 4.1.2.13
   D-fructose-1-phosphate ⇌ Glycerone-phosphate + D-Glyceraldehyde  (cytosol)
   Genes: peg.310

Genes: peg.2151, peg.1816, peg.310